One subsystem of Lactobacillus kisonensis F0435 (Tjmoutinho/Lactobacillus), a genome-scale metabolic model of Lentilactobacillus kisonensis F0435: 4 reactions and 2 genes.
The model file names no subsystems; reactions are grouped by the subsystem or pathway that their identifiers have in BiGG, VMH, KEGG or MetaCyc, so a group may be only a fragment of its pathway.

- H2O + H+ + Cyromazine <=> NH3 + N-Cyclopropylammeline in the cytosol. rxn04779 (EC 3.5.4.-), encoded by 797516_._3_._peg_._312.
- H2O + H+ + N-Cyclopropylammeline <=> NH3 + N-Cyclopropylammelide in the cytosol. rxn04780 (EC 3.5.4.-), encoded by 797516_._3_._peg_._312.
- H2O + H+ + N-Cyclopropylammelide <=> Cyanuric acid + Cyclopropylamine in the cytosol. rxn04781 (EC 3.5.4.-), encoded by 797516_._3_._peg_._312.
- H2O + Biuret <=> NH3 + Allophanate in the cytosol. biuret amidohydrolase (EC 3.5.1.84), encoded by 797516_._3_._peg_._296.

Genes: 797516_._3_._peg_._312, 797516_._3_._peg_._296

Subsystem: Atrazine degradation